One subsystem of Neisseria_gonorrhoeae_FA_1090_SEED_model (yw595/SEED), a genome-scale metabolic model of Neisseria gonorrhoeae FA 1090: 7 reactions and 8 genes.

1. chorismate pyruvate-lyase (4-hydroxybenzoate-forming), EC 4.1.3.40
   Chorismate => Pyruvate + 4-Hydroxybenzoate  (cytosol)
   Genes: peg.500

2. Hydroxybenzoate octaprenyltransferase, EC 2.5.1.-
   4-Hydroxybenzoate + Farnesylfarnesylgeraniol => PPi + 3-Octaprenyl-4-hydroxybenzoate  (cytosol)
   Genes: peg.532

3. Octaprenyl-hydroxybenzoate decarboxylase, EC 4.1.1.-
   H+ + 3-Octaprenyl-4-hydroxybenzoate => CO2 + 2-Octaprenylphenol  (cytosol)
   Genes: (peg.1265) or (peg.1417)

4. rxn03394, EC 1.14.13.-
   NADPH + O2 + H+ + 2-Octaprenylphenol => H2O + NADP + 2-Octaprenyl-6-hydroxyphenol  (cytosol)
   Genes: peg.527

5. 2-octaprenyl-6-hydroxyphenol methylase, EC 2.1.1.64
   S-Adenosyl-L-methionine + 2-Octaprenyl-6-hydroxyphenol <=> S-Adenosyl-homocysteine + H+ + 2-Octaprenyl-6-methoxyphenol  (cytosol)
   Genes: peg.1999

6. 2-octaprenyl-6-methoxyphenol hydroxylase
   O2 + 2-Octaprenyl-6-methoxyphenol => H2O + 2-Octaprenyl-6-methoxy-1,4-benzoquinone  (cytosol)
   Genes: peg.1819

7. rxn03397, EC 2.1.1.-
   S-Adenosyl-L-methionine + 2-Octaprenyl-6-methoxy-1,4-benzoquinone => S-Adenosyl-homocysteine + H+ + 2-Octaprenyl-3-methyl-6-methoxy-1,4-benzoquinone  (cytosol)
   Genes: peg.539

Subsystem: Ubiquinone Biosynthesis